Glyoxylate and dicarboxylate metabolism in Mycoplasmopsis canis PG 14
Subsystem of KBase model GCF_001553195.1, a genome-scale metabolic model of Mycoplasmopsis canis PG 14. It holds 5 reactions and 1 gene.
The model file names no subsystems; reactions are grouped by the subsystem or pathway that their identifiers have in BiGG, VMH, KEGG or MetaCyc, so a group may be only a fragment of its pathway.

reaction | equation | compartment | EC | gene rule | PMID
rxn00908_c0: glycine synthase | NADH + CO2 + NH3 + 5-10-Methylenetetrahydrofolate => NAD + Glycine + Tetrahydrofolate | cytosol | 1.4.4.2, 1.8.1.4, 2.1.2.10 | - | -
rxn01280_c0: (R)-Glycerate:NAD+ oxidoreductase | NAD + Glycerate => NADH + H+ + Tartronate semialdehyde | cytosol | 1.1.1.60 | - | -
rxn00010_c0: glyoxylate carboxy-lyase (dimerizing; tartronate-semialdehyde-forming) | CO2 + Tartronate semialdehyde => 2 Glyoxalate + H+ | cytosol | 4.1.1.47 | - | -
rxn05734_c0: aldehyde dehydrogenase (glyoxylate, NAD) | H2O + NAD + Glyoxalate <=> NADH + 2 H+ + Oxalate | cytosol | - | AXW82_RS02405 | -
rxn00336_c0: isocitrate glyoxylate-lyase (succinate-forming) | Isocitrate => Succinate + Glyoxalate | cytosol | 4.1.3.1 | - | -